# Cardiolipin Biosynthesis CL(12:0/15:1(9Z)/18:1(9Z)/27:1(9Z)) (SMP0006332, PW007130)

Organism: Saccharomyces cerevisiae
Category: Metabolite Pathway / Metabolic

## Steps
1. Hydrogen Ion + Glycerone phosphate + NADPH => NADP + Glycerol 3-phosphate
2. (2E)-Hexadecenoyl-CoA + Glycerol 3-phosphate => Coenzyme A + 1-palmitoylglycerol 3-phosphate; enzyme: Glycerol-3-phosphate O-acyltransferase (GPT2, SCT1)
3. Palmityl-CoA + 1-palmitoylglycerol 3-phosphate => Coenzyme A + PA(12:0/15:1(9Z)); enzyme: oleoyl-CoA: lysophosphatidate acyltransferase (LOA1, ALE1, TGL4, SLC1, TGL5)
4. Transport: PA(12:0/15:1(9Z)) [Mitochondrial Outer Membrane] => PA(12:0/15:1(9Z)) [Inner Membrane]; transporter: Ups1/Mdm35p heterodimer (UPS1, MDM35)
5. Transport: PA(12:0/15:1(9Z)) [Endoplasmic Reticulum] => PA(12:0/15:1(9Z)) [Mitochondrial Outer Membrane]; transporter: ERMES COMPLEX (MMM1, MDM12, MDM10, MDM34)
6. Cytidine triphosphate + Hydrogen Ion + PA(12:0/15:1(9Z)) => CDP-DG(12:0/15:1(9Z)) + Pyrophosphate; enzyme: Phosphatidate cytidylyltransferase (CDS1, TAM41); EC 2.7.7.41
7. CDP-DG(12:0/15:1(9Z)) + Glycerol 3-phosphate => Cytidine monophosphate + PGP(16:0/16:0) + Hydrogen Ion; enzyme: CDP-diacylglycerol--glycerol-3-phosphate 3-phosphatidyltransferase (PGS1); EC 2.7.8.5
8. Water + PGP(16:0/16:0) => PG(16:0/16:0) + Phosphate; enzyme: Phosphatidylglycerophosphatase GEP4, mitochondrial (GEP4); EC 3.1.3.27
9. PG(16:0/16:0) + CDP-DG(18:1(9Z)/27:1(9Z)) => Cytidine monophosphate + CL(12:0/15:1(9Z)/18:1(9Z)/27:1(9Z)) + Hydrogen Ion; enzyme: Cardiolipin synthase (CMP-forming) (CRD1); EC 2.7.8.41
10. CL(12:0/15:1(9Z)/18:1(9Z)/27:1(9Z)) => CL(12:0/15:1(9Z)/18:1(9Z)/27:1(9Z)) (the change is not specified)
11. CL(12:0/15:1(9Z)/18:1(9Z)/27:1(9Z)) => 1-MLCL(0:0/12:0/15:1(9Z)/18:1(9Z)); enzyme: lipase Cldp1 (CENPK1137D_3078)
12. 1-MLCL(0:0/12:0/15:1(9Z)/18:1(9Z)) => 2-MLCL(12:0/15:1(9Z)/18:1(9Z)/0:0)
13. 2-MLCL(12:0/15:1(9Z)/18:1(9Z)/0:0) => 2-MLCL(12:0/15:1(9Z)/18:1(9Z)/0:0) (the change is not specified)
14. 2-MLCL(12:0/15:1(9Z)/18:1(9Z)/0:0) => CL(12:0/15:1(9Z)/18:1(9Z)/27:1(9Z)); enzyme: transacylase Taz1p (CENPK1137D_1833)

## Proteins
Glycerol-3-phosphate O-acyltransferase 2 (GPT2, P36148); Glycerol-3-phosphate O-acyltransferase 1 (SCT1, P32784); acyl-CoA:lyso-phospholipid acyltransferase (ALE1, Q08548); Probable 1-acyl-sn-glycerol-3-phosphate acyltransferase (SLC1, P33333); Lipase 4 (TGL4, P36165); Lysophosphatidic acid:oleoyl-CoA acyltransferase 1 (LOA1, Q06508); Lipase 5 (TGL5, Q12043); CDP-diacylglycerol--glycerol-3-phosphate 3-phosphatidyltransferase (PGS1, P25578); Phosphatidate cytidylyltransferase, mitochondrial (TAM41, P53230); Phosphatidylglycerophosphatase GEP4, mitochondrial (GEP4, P38812); Protein UPS1, mitochondrial (UPS1, Q05776); Mitochondrial distribution and morphology protein 34 (MDM34, P53083); Phosphatidate cytidylyltransferase (CDS1, P38221); Mitochondrial distribution and morphology protein 35 (MDM35, O60200); Maintenance of mitochondrial morphology protein 1 (MMM1, P41800); Mitochondrial distribution and morphology protein 10 (MDM10, P18409); Mitochondrial distribution and morphology protein 12 (MDM12, Q92328); Cardiolipin synthase (CMP-forming) (CRD1, Q07560); lipase Cldp1 (CENPK1137D_3078, N1P9W4); transacylase Taz1p (CENPK1137D_1833, N1NWI7)

## Metabolites
(2E)-Hexadecenoyl-CoA; 1-MLCL(0:0/12:0/15:1(9Z)/18:1(9Z)); 1-palmitoylglycerol 3-phosphate; 2-MLCL(12:0/15:1(9Z)/18:1(9Z)/0:0); CDP-DG(12:0/15:1(9Z)); CDP-DG(18:1(9Z)/27:1(9Z)); CL(12:0/15:1(9Z)/18:1(9Z)/27:1(9Z)); Coenzyme A; Cytidine monophosphate; Cytidine triphosphate; Glycerol 3-phosphate; Glycerone phosphate; Hydrogen Ion; NADP; NADPH; PA(12:0/15:1(9Z)); PG(16:0/16:0); PGP(16:0/16:0); Palmityl-CoA; Phosphate; Pyrophosphate; Water

## Summary
The biosynthesis of cardiolipin (CL) begins in the endoplasmic reticulum. Glycerone phosphate interacts with an NADPH resulting in the release of NADP and glycerol 3-phosphate. Glycerol 3-phosphate reacts with glycerol-3-phosphate O-acyltransferase resulting in the release of 1-acyl-sn-glycerol 3-phosphate (lysophosphatidic acid or LysoPA). The resulting compound reacts with an acyl-CoA via lysophosphatidate acyltransferase, resulting in the release of a phosphatidic acid (PA or 1,2-diacyl-sn-glycerol 3-phosphate). Phosphatidic acid is transported to the mitochondrial outer membrane. Once in, it gets transported into the mitochondrial inner membrane. The phosphatidic acid reacts with cytidine triphosphate through a phosphatidate cytidyltransferase resulting in the release of a CDP-diacylglycerol (CDP-DG). The resulting compound reacts with a glycerol 3-phosphate through a CDP-diacylglycerol-glycerol-3-phosphate 3-phosphatidyltransferase resulting in the release of cytidine monophosphate and phosphatidylglycerophosphate (PGP). PGP reacts with phosphatidylglycerophosphatase GEP4 resulting in the release of phosphatidylglycerol (PG). PG reacts with a CDP-DG through a cardiolipin synthase resulting in the release of CL and cytidine monophosphate. Cardiolipin remodelling begins with the removal of an acyl chain to form 1-monolysocardiolipin (1-MLCL) via the lipase Cld1p. This is followed by the enzyme Taz1p transferring an acyl chain from a phospholipid (e.g. phosphatidylcholine) to reform cardiolipin.

## References
PMID 8196651, PMID 7961476, PMID 15210723, PMID 7476212, PMID 8789261, PMID 9169874, PMID 11544256, PMID 8196765, PMID 24374639, PMID 7608137, PMID 1332308, PMID 8972579, PMID 8203164